2702.475 (emmamglass/bacterialvaginosis_interactions): D-Glutamine and D-glutamate metabolism
Organism: Gardnerella vaginalis
3 reactions and 4 genes.
The model file names no subsystems; reactions are grouped by the subsystem or pathway that their identifiers have in BiGG, VMH, KEGG or MetaCyc, so a group may be only a fragment of its pathway.
Identifiers like gva:HMPREF0424_1100 are KEGG genes, often of other species, which seem to stand in for this genome's matching genes.

1. UDP-N-acetylmuramate:L-alanine ligase (ADP-forming), EC 6.3.2.8
   ATP + L-Alanine + UDP-MurNAc -> ADP + Phosphate + H+ + UDP-N-acetylmuramoyl-L-alanine  (cytosol)
   Genes: gva:HMPREF0424_1100

2. UDP-N-acetylmuramoyl-L-alanine:D-glutamate ligase(ADP-forming), EC 6.3.2.9
   UDP-N-acetylmuramoyl-L-alanine + D-Glutamate + ATP -> UDP-N-acetylmuramoyl-L-alanyl-D-glutamate + ADP + Phosphate + H+  (cytosol)
   Genes: rbh:B4966_12625 or gva:HMPREF0424_1103

3. Glutamate Racemase, EC 5.1.1.3
   L-Glutamate <-> D-Glutamate  (cytosol)
   Genes: gva:HMPREF0424_0440

Genes: rbh:B4966_12625, gva:HMPREF0424_1103, gva:HMPREF0424_1100, gva:HMPREF0424_0440